# Biosynthesis of cofactors - Actinomyces israelii
KEGG pathway air01240
Organism: Actinomyces israelii (Prokaryotes > Bacteria > Actinomycetota > Actinomyces)
Projected from a reference pathway through KEGG orthologs, so not all of it need apply to this organism.
Class: Pathway map

## Pyrimidine ribonucleotide biosynthesis, UMP => UDP/UTP,CDP/CTP (module M00052, complete in this genome)
1. UMP <=> UDP. ATP + UMP <=> ADP + UDP (R00158, EC 2.7.4.22). Catalysed by uridylate kinase: pyrH (AIF0345_2117), pyrH (NCTC12972_01165).
2. UDP <=> UTP. ATP + UDP <=> ADP + UTP (R00156, EC 2.7.4.6). Catalysed by nucleoside-diphosphate kinase: ndkA (AIF0345_2165), ndk (NCTC12972_01199).
3. UTP => CTP. ATP + UTP + Ammonia <=> ADP + Orthophosphate + CTP (R00571, EC 6.3.4.2). Catalysed by CTP synthase: pyrG (AIF0345_1389). Alternatively: ATP + UTP + L-Glutamine + H2O <=> ADP + Orthophosphate + CTP + L-Glutamate (R00573, EC 6.3.4.2). Catalysed by CTP synthase: pyrG.
4. CTP <=> CDP. ATP + CDP <=> ADP + CTP (R00570, EC 2.7.4.6). Catalysed by nucleoside-diphosphate kinase: ndkA, ndk.

## Coenzyme A biosynthesis, pantothenate => CoA (module M00120, complete in this genome)
1. Pantothenate => D-4'-Phosphopantothenate. ATP + Pantothenate <=> ADP + D-4'-Phosphopantothenate (R03018, EC 2.7.1.33). Catalysed by type I pantothenate kinase: coaA (AIF0345_2477), coaA (NCTC12972_01399).
2. D-4'-Phosphopantothenate => (R)-4'-Phosphopantothenoyl-L-cysteine. CTP + D-4'-Phosphopantothenate + L-Cysteine <=> CMP + Diphosphate + (R)-4'-Phosphopantothenoyl-L-cysteine (R04231, EC 6.3.2.5). Catalysed by phosphopantothenoylcysteine decarboxylase / phosphopantothenate---cysteine ligase: coaBC (NCTC12972_00809).
3. (R)-4'-Phosphopantothenoyl-L-cysteine => Pantetheine 4'-phosphate. (R)-4'-Phosphopantothenoyl-L-cysteine <=> Pantetheine 4'-phosphate + CO2 (R03269, EC 4.1.1.36). Catalysed by phosphopantothenoylcysteine decarboxylase / phosphopantothenate---cysteine ligase: coaBC.
4. Pantetheine 4'-phosphate => Dephospho-CoA. ATP + Pantetheine 4'-phosphate <=> Diphosphate + Dephospho-CoA (R03035, EC 2.7.7.3). Catalysed by pantetheine-phosphate adenylyltransferase: coaD (AIF0345_1992), coaD (NCTC12972_01110).
5. Dephospho-CoA => CoA. ATP + Dephospho-CoA <=> ADP + CoA (R00130, EC 2.7.1.24). Catalysed by dephospho-CoA kinase: coaE (AIF0345_1789), coaE (NCTC12972_00905).

## Adenine ribonucleotide biosynthesis, IMP => ADP,ATP (module M00049, complete in this genome)
1. IMP => N6-(1,2-Dicarboxyethyl)-AMP. GTP + IMP + L-Aspartate <=> GDP + Orthophosphate + N6-(1,2-Dicarboxyethyl)-AMP (R01135, EC 6.3.4.4). Catalysed by adenylosuccinate synthase: purA (AIF0345_2890), purA (NCTC12972_01663).
2. N6-(1,2-Dicarboxyethyl)-AMP => AMP. N6-(1,2-Dicarboxyethyl)-AMP <=> Fumarate + AMP (R01083, EC 4.3.2.2). Catalysed by adenylosuccinate lyase: purB (AIF0345_0120), purB (NCTC12972_01873).
3. AMP => ADP. ATP + AMP <=> 2 ADP (R00127, EC 2.7.4.3). Catalysed by adenylate kinase: adk (AIF0345_2497), adk (NCTC12972_01417).
4. ADP => ATP. ATP + NDP <=> ADP + Nucleoside triphosphate (R00331, EC 2.7.4.6). Catalysed by nucleoside-diphosphate kinase: ndkA, ndk.

## C1-unit interconversion, prokaryotes (module M00140, complete in this genome)
1. Tetrahydrofolate => 5,10-Methylenetetrahydrofolate. 5,10-Methylenetetrahydrofolate + Glycine + H2O <=> Tetrahydrofolate + L-Serine (R00945, EC 2.1.2.1). Catalysed by glycine hydroxymethyltransferase: glyA1 (AIF0345_2319), glyA1 (NCTC12972_00339).
2. 5,10-Methylenetetrahydrofolate <=> 5,10-Methenyltetrahydrofolate. 5,10-Methylenetetrahydrofolate + NADP+ <=> 5,10-Methenyltetrahydrofolate + NADPH (R01220, EC 1.5.1.5). Catalysed by methylenetetrahydrofolate dehydrogenase (NADP+) / methenyltetrahydrofolate cyclohydrolase: folD (AIF0345_2318), folD (NCTC12972_00340).
3. 5,10-Methenyltetrahydrofolate <=> 10-Formyltetrahydrofolate. 5,10-Methenyltetrahydrofolate + H2O <=> 10-Formyltetrahydrofolate + H+ (R01655, EC 3.5.4.9). Catalysed by methylenetetrahydrofolate dehydrogenase (NADP+) / methenyltetrahydrofolate cyclohydrolase: folD.
4. 10-Formyltetrahydrofolate => Tetrahydrofolate. Tetrahydrofolate + Formate + ATP <=> ADP + Orthophosphate + 10-Formyltetrahydrofolate (R00943, EC 6.3.4.3). Catalysed by formate--tetrahydrofolate ligase: fhs (AIF0345_1150).

## Pantothenate biosynthesis, valine/L-aspartate => pantothenate (module M00119, complete in this genome)
1. L-Valine <=> 3-Methyl-2-oxobutanoic acid. L-Valine + 2-Oxoglutarate <=> 3-Methyl-2-oxobutanoic acid + L-Glutamate (R01214, EC 2.6.1.42). Catalysed by branched-chain amino acid aminotransferase: ilvE (AIF0345_1277), ilvE (NCTC12972_00413).
2. 3-Methyl-2-oxobutanoic acid => 2-Dehydropantoate. 5,10-Methylenetetrahydrofolate + 3-Methyl-2-oxobutanoic acid + H2O <=> Tetrahydrofolate + 2-Dehydropantoate (R01226, EC 2.1.2.11). Catalysed by 3-methyl-2-oxobutanoate hydroxymethyltransferase: panB (AIF0345_1521), panB (NCTC12972_00722).
3. 2-Dehydropantoate => (R)-Pantoate. Reaction R02472. No gene is listed for this step.
4. New starting compound: L-Aspartate => beta-Alanine. L-Aspartate <=> beta-Alanine + CO2 (R00489, EC 4.1.1.11). Catalysed by aspartate 1-decarboxylase: panD (AIF0345_2713), panD (NCTC12972_01533).
5. (R)-Pantoate + beta-Alanine => Pantothenate. ATP + (R)-Pantoate + beta-Alanine <=> AMP + Diphosphate + Pantothenate (R02473, EC 6.3.2.1). Catalysed by pantoate--beta-alanine ligase: panC (AIF0345_2714), panC (NCTC12972_01534).

## Lipoic acid biosynthesis, plants and bacteria, octanoyl-ACP => dihydrolipoyl-E2/H (module M00881, complete in this genome)
1. Octanoyl-[acp] => [Lipoyl-carrier protein E2]-N6-octanoyl-L-lysine. Octanoyl-[acp] + Lipoyl-carrier protein E2 <=> [Lipoyl-carrier protein E2]-N6-octanoyl-L-lysine + Acyl-carrier protein (R12427, EC 2.3.1.181). Catalysed by lipoyl(octanoyl) transferase: lipB (AIF0345_1534), lipB (NCTC12972_00732).
2. [Lipoyl-carrier protein E2]-N6-octanoyl-L-lysine => Enzyme N6-(dihydrolipoyl)lysine. [Lipoyl-carrier protein E2]-N6-octanoyl-L-lysine + [Fe-S] cluster scaffold protein carrying a [4Fe-4S]2+ cluster + 2 S-Adenosyl-L-methionine + 2 Reduced [2Fe-2S] ferredoxin + 8 H+ <=> Enzyme N6-(dihydrolipoyl)lysine + [Fe-S] cluster scaffold protein + 2 Hydrogen sulfide + 4 Fe2+ + 2 L-Methionine + 2 5'-Deoxyadenosine + 2 Oxidized [2Fe-2S] ferredoxin (R12423, EC 2.8.1.8). Catalysed by lipoyl synthase: lipA (AIF0345_1533), lipA (NCTC12972_00731).
3. From the substrate of step 1: Octanoyl-[acp] => [Glycine cleavage system H]-N6-octanoyl-L-lysine. Octanoyl-[acp] + Glycine cleavage system H <=> [Glycine cleavage system H]-N6-octanoyl-L-lysine + Acyl-carrier protein (R12428, EC 2.3.1.181). Catalysed by lipoyl(octanoyl) transferase: lipB.
4. [Glycine cleavage system H]-N6-octanoyl-L-lysine => Dihydrolipoylprotein. [Glycine cleavage system H]-N6-octanoyl-L-lysine + [Fe-S] cluster scaffold protein carrying a [4Fe-4S]2+ cluster + 2 S-Adenosyl-L-methionine + 2 Reduced [2Fe-2S] ferredoxin + 8 H+ <=> Dihydrolipoylprotein + [Fe-S] cluster scaffold protein + 2 Hydrogen sulfide + 4 Fe2+ + 2 L-Methionine + 2 5'-Deoxyadenosine + 2 Oxidized [2Fe-2S] ferredoxin (R12424, EC 2.8.1.8). Catalysed by lipoyl synthase: lipA.

## Heme biosynthesis, plants and bacteria, glutamate => heme (module M00121, partly present)
1. L-Glutamate => L-Glutamyl-tRNA(Glu). tRNA(Glu) + L-Glutamate + ATP <=> L-Glutamyl-tRNA(Glu) + Diphosphate + AMP (R05578, EC 6.1.1.17). Catalysed by glutamyl-tRNA synthetase: gltX (AIF0345_1135), gltX (NCTC12972_00558).
2. L-Glutamyl-tRNA(Glu) => (S)-4-Amino-5-oxopentanoate. L-Glutamyl-tRNA(Glu) + NADPH + H+ <=> (S)-4-Amino-5-oxopentanoate + tRNA(Glu) + NADP+ (R04109, EC 1.2.1.70). Catalysed by glutamyl-tRNA reductase: hemA (AIF0345_3041), hemA (NCTC12972_02072).
3. (S)-4-Amino-5-oxopentanoate => 5-Aminolevulinate. 5-Aminolevulinate <=> (S)-4-Amino-5-oxopentanoate (R02272, EC 5.4.3.8). Catalysed by glutamate-1-semialdehyde 2,1-aminomutase: hemL2 (AIF0345_0930), hemL (AIF0345_3048), hemL (NCTC12972_02066).
4. 5-Aminolevulinate => Porphobilinogen. 2 5-Aminolevulinate <=> Porphobilinogen + 2 H2O (R00036, EC 4.2.1.24). Catalysed by porphobilinogen synthase: hemB (AIF0345_3047), hemB (NCTC12972_02067).
5. Porphobilinogen => Hydroxymethylbilane. 4 Porphobilinogen + H2O <=> Hydroxymethylbilane + 4 Ammonia (R00084, EC 2.5.1.61). Catalysed by hydroxymethylbilane synthase: hemC (AIF0345_3045), hemC (NCTC12972_02069).
6. Hydroxymethylbilane => Uroporphyrinogen III. Hydroxymethylbilane <=> Uroporphyrinogen III + H2O (R03165, EC 4.2.1.75). Catalysed by uroporphyrinogen-III synthase: NCTC12972_02068.
7. Uroporphyrinogen III => Coproporphyrinogen III. Uroporphyrinogen III <=> Coproporphyrinogen III + 4 CO2 (R03197, EC 4.1.1.37). Catalysed by uroporphyrinogen decarboxylase: hemE (NCTC12972_02071).
8. Coproporphyrinogen III => Protoporphyrinogen IX. Reaction R03220 or R06895. No gene is listed for this step.
9. Protoporphyrinogen IX => Protoporphyrin. Protoporphyrinogen IX + 3 Oxygen <=> Protoporphyrin + 3 Hydrogen peroxide (R03222, EC 1.3.3.4). Catalysed by protoporphyrinogen/coproporphyrinogen III oxidase: hemY (AIF0345_3044), hemY (NCTC12972_02070). Alternatively: Protoporphyrinogen IX + 3 Quinone <=> Protoporphyrin + 3 Hydroquinone (R09489, EC 1.3.5.3). Catalysed by menaquinone-dependent protoporphyrinogen oxidase: hemG (NCTC12972_00647).
10. Protoporphyrin => Heme. Protoporphyrin + Fe2+ <=> Heme + 2 H+ (R00310, EC 4.98.1.1). Catalysed by protoporphyrin/coproporphyrin ferrochelatase: hemH (AIF0345_3040), hemH (NCTC12972_02073).

## Heme biosynthesis, bacteria, glutamyl-tRNA => coproporphyrin III => heme (module M00926, partly present)
1. L-Glutamyl-tRNA(Glu) => (S)-4-Amino-5-oxopentanoate. Reaction R04109 (hemA), as in step 2 of module M00121.
2. (S)-4-Amino-5-oxopentanoate => 5-Aminolevulinate. Reaction R02272 (hemL2, hemL), as in step 3 of module M00121.
3. 5-Aminolevulinate => Porphobilinogen. Reaction R00036 (hemB), as in step 4 of module M00121.
4. Porphobilinogen => Hydroxymethylbilane. Reaction R00084 (hemC), as in step 5 of module M00121.
5. Hydroxymethylbilane => Uroporphyrinogen III. Reaction R03165 (NCTC12972_02068), as in step 6 of module M00121.
6. Uroporphyrinogen III => Coproporphyrinogen III. Reaction R03197 (hemE), as in step 7 of module M00121.
7. Coproporphyrinogen III => Coproporphyrin III. Coproporphyrinogen III + 3 Oxygen <=> Coproporphyrin III + 3 Hydrogen peroxide (R04178, EC 1.3.3.15). Catalysed by protoporphyrinogen/coproporphyrinogen III oxidase: hemY.
8. Coproporphyrin III => Fe-coproporphyrin III. Fe-coproporphyrin III + 2 H+ <=> Coproporphyrin III + Fe2+ (R11329, EC 4.99.1.9). Catalysed by protoporphyrin/coproporphyrin ferrochelatase: hemH.
9. Fe-coproporphyrin III => Heme. Reaction R11522. No gene is listed for this step.

## Menaquinone biosynthesis, chorismate (+ polyprenyl-PP) => menaquinol (module M00116, partly present)
1. Chorismate <=> Isochorismate (R01717, EC 5.4.4.2). Catalysed by menaquinone-specific isochorismate synthase: menF (AIF0345_0735), dhbC (NCTC12972_00133).
2. Isochorismate => 2-Succinyl-5-enolpyruvyl-6-hydroxy-3-cyclohexene-1-carboxylate. Isochorismate + 2-Oxoglutarate <=> 2-Succinyl-5-enolpyruvyl-6-hydroxy-3-cyclohexene-1-carboxylate + CO2 (R08165, EC 2.2.1.9). Catalysed by 2-succinyl-5-enolpyruvyl-6-hydroxy-3-cyclohexene-1-carboxylate synthase: menD (AIF0345_0730), menD (NCTC12972_00131).
3. 2-Succinyl-5-enolpyruvyl-6-hydroxy-3-cyclohexene-1-carboxylate => (1R,6R)-6-Hydroxy-2-succinylcyclohexa-2,4-diene-1-carboxylate. Reaction R08166. No gene is listed for this step.
4. (1R,6R)-6-Hydroxy-2-succinylcyclohexa-2,4-diene-1-carboxylate => 2-Succinylbenzoate. 2-Succinylbenzoate + H2O <=> (1R,6R)-6-Hydroxy-2-succinylcyclohexa-2,4-diene-1-carboxylate (R04031, EC 4.2.1.113). Catalysed by o-succinylbenzoate synthase: menC (AIF0345_0729), ykfB (NCTC12972_00130).
5. 2-Succinylbenzoate => 2-Succinylbenzoyl-CoA. ATP + 2-Succinylbenzoate + CoA <=> AMP + Diphosphate + 2-Succinylbenzoyl-CoA (R04030, EC 6.2.1.26). Catalysed by o-succinylbenzoate---CoA ligase: menE (AIF0345_0715), menE (NCTC12972_00123).
6. 2-Succinylbenzoyl-CoA => 1,4-Dihydroxy-2-naphthoyl-CoA. 2-Succinylbenzoyl-CoA <=> 1,4-Dihydroxy-2-naphthoyl-CoA + H2O (R07263, EC 4.1.3.36). Catalysed by naphthoate synthase: menB (AIF0345_0724), menB (NCTC12972_00129).
7. 1,4-Dihydroxy-2-naphthoyl-CoA => 1,4-Dihydroxy-2-naphthoate. Reaction R07262. No gene is listed for this step.
8. 1,4-Dihydroxy-2-naphthoate + all-trans-Polyprenyl diphosphate => Demethylmenaquinol. all-trans-Polyprenyl diphosphate + 1,4-Dihydroxy-2-naphthoate <=> Demethylmenaquinol + Diphosphate + CO2 (R10757, EC 2.5.1.74). Catalysed by 1,4-dihydroxy-2-naphthoate polyprenyltransferase: menA (AIF0345_0717), menA (NCTC12972_00124).
9. Demethylmenaquinol => Menaquinol. Demethylmenaquinol + S-Adenosyl-L-methionine <=> Menaquinol + S-Adenosyl-L-homocysteine (R09736, EC 2.1.1.163). Catalysed by demethylmenaquinone methyltransferase / 2-methoxy-6-polyprenyl-1,4-benzoquinol methylase: menG (AIF0345_0736), ubiE (NCTC12972_00134).

## De novo pyrimidine biosynthesis, glutamine (+ PRPP) => UMP (module M00051, partly present)
1. L-Glutamine => Carbamoyl phosphate. 2 ATP + L-Glutamine + HCO3- + H2O <=> 2 ADP + Orthophosphate + L-Glutamate + Carbamoyl phosphate (R00575, EC 6.3.5.5). Catalysed by carbamoyl-phosphate synthase large subunit: carB (AIF0345_1623), carB_1 (NCTC12972_00803), carB_2 (NCTC12972_00804); carbamoyl-phosphate synthase small subunit: carA_2 (AIF0345_1622), carA (NCTC12972_00802).
2. Carbamoyl phosphate => N-Carbamoyl-L-aspartate. Carbamoyl phosphate + L-Aspartate <=> Orthophosphate + N-Carbamoyl-L-aspartate (R01397, EC 2.1.3.2). Catalysed by aspartate carbamoyltransferase catalytic subunit: pyrB_1 (AIF0345_1620), pyrB (NCTC12972_00800).
3. N-Carbamoyl-L-aspartate => (S)-Dihydroorotate. (S)-Dihydroorotate + H2O <=> N-Carbamoyl-L-aspartate (R01993, EC 3.5.2.3). Catalysed by dihydroorotase: pyrC (AIF0345_1621), pyrC (NCTC12972_00801).
4. (S)-Dihydroorotate => Orotate. (S)-Dihydroorotate + Quinone <=> Orotate + Hydroquinone (R01868, EC 1.3.5.2). Catalysed by dihydroorotate dehydrogenase: pyrD (AIF0345_1409), pyrD (NCTC12972_00690).
5. Orotate + 5-Phospho-alpha-D-ribose 1-diphosphate => Orotidine 5'-phosphate. Orotidine 5'-phosphate + Diphosphate <=> Orotate + 5-Phospho-alpha-D-ribose 1-diphosphate (R01870, EC 2.4.2.10). Catalysed by orotate phosphoribosyltransferase: pyrE (AIF0345_2902), pyrE (NCTC12972_01675).
6. Orotidine 5'-phosphate => UMP. Orotidine 5'-phosphate <=> UMP + CO2 (R00965, EC 4.1.1.23). Catalysed by orotidine-5'-phosphate decarboxylase: pyrF (AIF0345_1624), NCTC12972_00805.

## Pimeloyl-ACP biosynthesis, BioC-BioH pathway, malonyl-ACP => pimeloyl-ACP (module M00572, partly present)
1. Malonyl-[acyl-carrier protein] => Malonyl-[acp] methyl ester. Reaction R09543. No gene is listed for this step.
2. Malonyl-[acp] methyl ester => 3-Ketoglutaryl-[acp] methyl ester. Malonyl-[acp] methyl ester + Malonyl-[acyl-carrier protein] <=> 3-Ketoglutaryl-[acp] methyl ester + CO2 + Acyl-carrier protein (R10115, EC 2.3.1.179). Catalysed by 3-oxoacyl-[acyl-carrier-protein] synthase II: kasB (NCTC12972_00703).
3. 3-Ketoglutaryl-[acp] methyl ester => 3-Hydroxyglutaryl-[acp] methyl ester. 3-Ketoglutaryl-[acp] methyl ester + NADPH + H+ <=> 3-Hydroxyglutaryl-[acp] methyl ester + NADP+ (R10116, EC 1.1.1.100). Catalysed by 3-oxoacyl-[acyl-carrier protein] reductase: fabG_2 (AIF0345_0740), ycdF (AIF0345_1022), fabG_3 (AIF0345_1901).
4. 3-Hydroxyglutaryl-[acp] methyl ester => Enoylglutaryl-[acp] methyl ester. 3-Hydroxyglutaryl-[acp] methyl ester <=> Enoylglutaryl-[acp] methyl ester + H2O (R10117, EC 4.2.1.59). Catalysed by 3-hydroxyacyl-[acyl-carrier-protein] dehydratase: fabZ (AIF0345_0742).
5. Enoylglutaryl-[acp] methyl ester => Glutaryl-[acp] methyl ester. Reaction R10118. No gene is listed for this step.
6. Glutaryl-[acp] methyl ester => 3-Ketopimeloyl-[acp] methyl ester. Glutaryl-[acp] methyl ester + Malonyl-[acyl-carrier protein] <=> 3-Ketopimeloyl-[acp] methyl ester + CO2 + Acyl-carrier protein (R10119, EC 2.3.1.179). Catalysed by 3-oxoacyl-[acyl-carrier-protein] synthase II: kasB.
7. 3-Ketopimeloyl-[acp] methyl ester => 3-Hydroxypimeloyl-[acp] methyl ester. 3-Ketopimeloyl-[acp] methyl ester + NADPH + H+ <=> 3-Hydroxypimeloyl-[acp] methyl ester + NADP+ (R10120, EC 1.1.1.100). Catalysed by 3-oxoacyl-[acyl-carrier protein] reductase: fabG_2, ycdF, fabG_3.
8. 3-Hydroxypimeloyl-[acp] methyl ester => Enoylpimeloyl-[acp] methyl ester. 3-Hydroxypimeloyl-[acp] methyl ester <=> Enoylpimeloyl-[acp] methyl ester + H2O (R10121, EC 4.2.1.59). Catalysed by 3-hydroxyacyl-[acyl-carrier-protein] dehydratase: fabZ.
9. Enoylpimeloyl-[acp] methyl ester => Pimeloyl-[acyl-carrier protein] methyl ester. Reaction R10122. No gene is listed for this step.
10. Pimeloyl-[acyl-carrier protein] methyl ester => Pimeloyl-[acyl-carrier protein]. Reaction R09725. No gene is listed for this step.

## Molybdenum cofactor biosynthesis, GTP => molybdenum cofactor (module M00880, partly present)
1. GTP => (8S)-3',8-Cyclo-7,8-dihydroguanosine 5'-triphosphate. GTP + S-Adenosyl-L-methionine + Reduced acceptor <=> (8S)-3',8-Cyclo-7,8-dihydroguanosine 5'-triphosphate + 5'-Deoxyadenosine + L-Methionine + Acceptor (R09394, EC 4.1.99.22). Catalysed by GTP 3',8-cyclase: moaA_1 (AIF0345_0918), moaA (NCTC12972_00259).
2. (8S)-3',8-Cyclo-7,8-dihydroguanosine 5'-triphosphate => Precursor Z. (8S)-3',8-Cyclo-7,8-dihydroguanosine 5'-triphosphate + H2O <=> Precursor Z + Diphosphate (R11372, EC 4.6.1.17). Catalysed by cyclic pyranopterin monophosphate synthase: moaC2 (AIF0345_0914), moaC (NCTC12972_00255).
3. Precursor Z => Molybdopterin. Precursor Z + 2 Thiocarboxy-[sulfur-carrier protein] <=> Molybdopterin + 2 Sulfur-carrier protein (R09395, EC 2.8.1.12). Catalysed by molybdopterin synthase catalytic subunit: moaE2_3 (AIF0345_0916), moaE (NCTC12972_00257).
4. Molybdopterin => Adenylated molybdopterin. Reaction R09726. No gene is listed for this step.
5. Adenylated molybdopterin => Molybdoenzyme molybdenum cofactor. Adenylated molybdopterin + Molybdate <=> Molybdoenzyme molybdenum cofactor + AMP + H2O (R09735, EC 2.10.1.1). Catalysed by molybdopterin molybdotransferase: moeA_1 (NCTC12972_00256), moeA_2 (NCTC12972_02155).

## Further reactions
  Riboflavin => FMN. ATP + Riboflavin <=> ADP + FMN (R00549, EC 2.7.1.26). Catalysed by riboflavin kinase / FMN adenylyltransferase: ribF (NCTC12972_01142).
  FMN => FAD. ATP + FMN <=> Diphosphate + FAD (R00161, EC 2.7.7.2). Catalysed by riboflavin kinase / FMN adenylyltransferase: ribF.
  Thiamin monophosphate => Thiamin diphosphate. ATP + Thiamin monophosphate <=> ADP + Thiamin diphosphate (R00617, EC 2.7.4.16). Catalysed by thiamine-monophosphate kinase: thiL (AIF0345_1997), thiL (NCTC12972_01125).
  2-Methoxy-6-all-trans-polyprenyl-1,4-benzoquinol => 5-Methoxy-2-methyl-3-(all-trans-polyprenyl)benzene-1,4-diol. S-Adenosyl-L-methionine + 2-Methoxy-6-all-trans-polyprenyl-1,4-benzoquinol <=> S-Adenosyl-L-homocysteine + 5-Methoxy-2-methyl-3-(all-trans-polyprenyl)benzene-1,4-diol (R09737, EC 2.1.1.201). Catalysed by demethylmenaquinone methyltransferase / 2-methoxy-6-polyprenyl-1,4-benzoquinol methylase: menG, ubiE.
  Nicotinate D-ribonucleotide => Deamino-NAD+. ATP + Nicotinate D-ribonucleotide <=> Diphosphate + Deamino-NAD+ (R03005, EC 2.7.7.18). Catalysed by nicotinate-nucleotide adenylyltransferase: nadD (AIF0345_1961), nadD (NCTC12972_01080).
  Deamino-NAD+ => NAD+. ATP + Deamino-NAD+ + L-Glutamine + H2O <=> AMP + Diphosphate + NAD+ + L-Glutamate (R00257, EC 6.3.5.1). Catalysed by NAD+ synthase (glutamine-hydrolysing): nadE (AIF0345_3015), nadE (NCTC12972_01772).
  D-Fructose 6-phosphate => D-Mannose 6-phosphate. D-Mannose 6-phosphate <=> D-Fructose 6-phosphate (R00772, EC 5.3.1.8). Catalysed by mannose-6-phosphate isomerase: manA (AIF0345_0855), manA (NCTC12972_00211).
  7,8-Dihydroneopterin => 6-(Hydroxymethyl)-7,8-dihydropterin. 7,8-Dihydroneopterin <=> Glycolaldehyde + 6-(Hydroxymethyl)-7,8-dihydropterin (R03504, EC 4.1.2.25). Catalysed by dihydroneopterin aldolase / 2-amino-4-hydroxy-6-hydroxymethyldihydropteridine diphosphokinase: folB (NCTC12972_01539).
  6-(Hydroxymethyl)-7,8-dihydropterin => Dihydropteroate. 6-(Hydroxymethyl)-7,8-dihydropterin + 4-Aminobenzoate <=> Dihydropteroate + H2O (R03066, EC 2.5.1.15). Catalysed by dihydropteroate synthase: folP1 (AIF0345_2720), folP1 (NCTC12972_01540).
  6-Hydroxymethyl-7,8-dihydropterin diphosphate => Dihydropteroate. 6-Hydroxymethyl-7,8-dihydropterin diphosphate + 4-Aminobenzoate <=> Diphosphate + Dihydropteroate (R03067, EC 2.5.1.15). Catalysed by dihydropteroate synthase: folP1.
  Dihydropteroate => Dihydrofolate. ATP + Dihydropteroate + L-Glutamate <=> ADP + Orthophosphate + Dihydrofolate (R02237, EC 6.3.2.12, 6.3.2.17). Catalysed by dihydrofolate synthase / folylpolyglutamate synthase: murE_2 (AIF0345_2167), fgs (NCTC12972_01200).
  Dihydrofolate <=> Tetrahydrofolate. Tetrahydrofolate + NAD+ <=> Dihydrofolate + NADH + H+ (R00936, EC 1.5.1.3). Catalysed by dihydrofolate reductase: folA (AIF0345_1361), folA (NCTC12972_00384).
  Dihydrofolate <=> Tetrahydrofolate. Tetrahydrofolate + NADP+ <=> Dihydrofolate + NADPH + H+ (R00939, EC 1.5.1.3). Catalysed by dihydrofolate reductase: folA.
  D-Glucose 1-phosphate => UDP-glucose. UTP + D-Glucose 1-phosphate <=> Diphosphate + UDP-glucose (R00289, EC 2.7.7.9). Catalysed by UTP--glucose-1-phosphate uridylyltransferase: NCTC12972_00889.
  UDP-glucose => UDP-glucuronate. UDP-glucose + H2O + 2 NAD+ <=> UDP-glucuronate + 2 NADH + 2 H+ (R00286, EC 1.1.1.22). Catalysed by UDPglucose 6-dehydrogenase: rkpK (AIF0345_1969).
  beta-D-Glucuronoside => D-Glucuronate. H2O + beta-D-Glucuronoside <=> D-Glucuronate + Alcohol (R01478, EC 3.2.1.31). Catalysed by beta-glucuronidase: uidA (AIF0345_2613).
  2-Oxo-3-hydroxy-4-phosphobutanoate <=> O-Phospho-4-hydroxy-L-threonine. O-Phospho-4-hydroxy-L-threonine + 2-Oxoglutarate <=> 2-Oxo-3-hydroxy-4-phosphobutanoate + L-Glutamate (R05085, EC 2.6.1.52). Catalysed by phosphoserine aminotransferase: serC (AIF0345_3287), serC (NCTC12972_01953).
  (2S)-Lactyl-2-diphospho-5'-guanosine + 7,8-Didemethyl-8-hydroxy-5-deazariboflavin => Coenzyme F420-0. 7,8-Didemethyl-8-hydroxy-5-deazariboflavin + (2S)-Lactyl-2-diphospho-5'-guanosine <=> Coenzyme F420-0 + GMP (R09398, EC 2.7.8.28). Catalysed by LPPG:FO 2-phospho-L-lactate transferase: fbiA (AIF0345_0097).
  Fe-coproporphyrin III => Heme. Fe-coproporphyrin III + 2 S-Adenosyl-L-methionine <=> Heme + 2 CO2 + 2 5'-Deoxyadenosine + 2 L-Methionine (R12002, EC 1.3.98.6). Catalysed by AdoMet-dependent heme synthase: NCTC12972_02075.
  D-Ribose 5-phosphate + D-Glyceraldehyde 3-phosphate + L-Glutamine => Pyridoxal phosphate. D-Ribose 5-phosphate + D-Glyceraldehyde 3-phosphate + L-Glutamine <=> Pyridoxal phosphate + L-Glutamate + 3 H2O + Orthophosphate (R10089, EC 4.3.3.6). Catalysed by pyridoxal 5'-phosphate synthase pdxS subunit: pdxS (AIF0345_1771), pdxS (NCTC12972_00891); pyridoxal 5'-phosphate synthase pdxT subunit: pdxT (AIF0345_1770), pdxT (NCTC12972_00890).
  Phylloquinone => Phylloquinol. Phylloquinone + NADH + H+ <=> Phylloquinol + NAD+ (R03816, EC 1.6.5.2). Catalysed by NAD(P)H dehydrogenase (quinone): azoR (AIF0345_2805), NCTC12972_01605; NAD(P)H dehydrogenase (quinone): qorB (AIF0345_1617).
  GTP => 7,8-Dihydroneopterin 3'-triphosphate. GTP + H2O <=> 7,8-Dihydroneopterin 3'-triphosphate + Formate (R00424, EC 3.5.4.16). Catalysed by GTP cyclohydrolase IA: folE (AIF0345_2726), folE (NCTC12972_01542).
  Menaquinone => Menaquinol. Menaquinone + H+ + NADH <=> Menaquinol + NAD+ (R02964, EC 1.6.5.2). Catalysed by NAD(P)H dehydrogenase (quinone): azoR, NCTC12972_01605; NAD(P)H dehydrogenase (quinone): qorB.
  NAD+ => NADP+. ATP + NAD+ <=> ADP + NADP+ (R00104, EC 2.7.1.23). Catalysed by NAD+ kinase: nadK_2 (AIF0345_1382), ppnK (NCTC12972_00667).
  Dihydrofolate <=> Folate. Dihydrofolate + NAD+ <=> Folate + NADH + H+ (R02235, EC 1.5.1.3). Catalysed by dihydrofolate reductase: folA.
  Folate => Tetrahydrofolate. Tetrahydrofolate + 2 NAD+ <=> Folate + 2 NADH + 2 H+ (R00937, EC 1.5.1.3). Catalysed by dihydrofolate reductase: folA.
  Tetrahydrofolate <=> THF-L-glutamate. ATP + Tetrahydrofolate + L-Glutamate <=> ADP + Orthophosphate + THF-L-glutamate (R00942, EC 6.3.2.17). Catalysed by dihydrofolate synthase / folylpolyglutamate synthase: murE_2, fgs.
  Folate => Tetrahydrofolate. Tetrahydrofolate + 2 NADP+ <=> Folate + 2 NADPH + 2 H+ (R00940, EC 1.5.1.3). Catalysed by dihydrofolate reductase: folA.
  Dihydrofolate <=> Folate. Dihydrofolate + NADP+ <=> Folate + NADPH + H+ (R02236, EC 1.5.1.3). Catalysed by dihydrofolate reductase: folA.
  Enzyme N6-(dihydrolipoyl)lysine <=> Enzyme N6-(lipoyl)lysine. Enzyme N6-(dihydrolipoyl)lysine + NAD+ <=> Enzyme N6-(lipoyl)lysine + NADH + H+ (R07618, EC 1.8.1.4). Catalysed by dihydrolipoyl dehydrogenase: pdhD (AIF0345_1541), pdhD (NCTC12972_00735).
  Pyridoxal <=> Pyridoxal phosphate. ATP + Pyridoxal <=> ADP + Pyridoxal phosphate (R00174, EC 2.7.1.35). Catalysed by pyridoxine kinase: pdxK (AIF0345_3216), pdxK (NCTC12972_01979).
  L-Methionine => S-Adenosyl-L-methionine. Orthophosphate + Diphosphate + S-Adenosyl-L-methionine <=> ATP + L-Methionine + H2O (R00177, EC 2.5.1.6). Catalysed by S-adenosylmethionine synthetase: metK (AIF0345_1629), metK (NCTC12972_00810).
  Nicotinamide => Nicotinate. Nicotinamide + H2O <=> Nicotinate + Ammonia (R01268, EC 3.5.1.19). Catalysed by nicotinamidase/pyrazinamidase: pncA (AIF0345_0544).
  Nicotinate => Nicotinate D-ribonucleotide. Nicotinate D-ribonucleotide + Diphosphate + ADP + Orthophosphate <=> Nicotinate + 5-Phospho-alpha-D-ribose 1-diphosphate + ATP + H2O + H+ (R01724, EC 6.3.4.21). Catalysed by nicotinate phosphoribosyltransferase: pncB1 (AIF0345_1105), NCTC12972_00520.
  Pyridoxine <=> Pyridoxine phosphate. ATP + Pyridoxine <=> ADP + Pyridoxine phosphate (R01909, EC 2.7.1.35). Catalysed by pyridoxine kinase: pdxK.
  L-Cysteine => [Enzyme]-S-sulfanylcysteine. [Enzyme]-cysteine + L-Cysteine <=> [Enzyme]-S-sulfanylcysteine + L-Alanine (R07460, EC 2.8.1.7). Catalysed by cysteine desulfurase: iscS (AIF0345_1316), iscS (NCTC12972_01287).
  7,8-Dihydrobiopterin => Tetrahydrobiopterin. Tetrahydrobiopterin + NADP+ <=> 7,8-Dihydrobiopterin + NADPH + H+ (R11765, EC 1.5.1.3). Catalysed by dihydrofolate reductase: folA.
  THF-polyglutamate <=> THF-polyglutamate. ATP + THF-polyglutamate(n) + L-Glutamate <=> ADP + Orthophosphate + THF-polyglutamate(n+1) (R04241, EC 6.3.2.17). Catalysed by dihydrofolate synthase / folylpolyglutamate synthase: murE_2, fgs.

## Modules complete in this genome
  Adenine ribonucleotide biosynthesis, IMP => ADP,ATP (M00049)
  Pyrimidine ribonucleotide biosynthesis, UMP => UDP/UTP,CDP/CTP (M00052)
  C1-unit interconversion, prokaryotes (M00140)
  Pantothenate biosynthesis, valine/L-aspartate => pantothenate (M00119)
  Coenzyme A biosynthesis, pantothenate => CoA (M00120)
  Lipoic acid biosynthesis, plants and bacteria, octanoyl-ACP => dihydrolipoyl-E2/H (M00881)
  Pyridoxal phosphate biosynthesis, R5P + glyceraldehyde-3P + glutamine => pyridoxal-P (M00916)
